2702.442 (emmamglass/bacterialvaginosis_interactions): Drug metabolism - other enzymes
Organism: Gardnerella vaginalis
6 reactions and 5 genes.
The model file names no subsystems; reactions are grouped by the subsystem or pathway that their identifiers have in BiGG, VMH, KEGG or MetaCyc, so a group may be only a fragment of its pathway.
Gene identifiers with a prefix, such as psyt:DSAG12_03462, appear to be sequence matches in KEGG and can belong to other species.

- 5-FU + Ribose 1-phosphate → 5-Fluorouridine + Phosphate in the cytosol. 5-fluorouridine:phosphate alpha-D-ribosyltransferase (EC 2.4.2.3), encoded by psyt:DSAG12_03462.
- 6-Methylmercaptopurine + PRPP ⇌ 6-Methylthioinosine-5'-monophosphate + PPi + H+ in the cytosol. 6-Methylthiopurine 5'-Monophosphate Ribonucleotide:Diphosphate Phospho-D-Ribosyltransferase (EC 2.4.2.8), encoded by gvg:HMPREF0421_20441.
- Mercaptopurine + PRPP ⇌ 6-Thioinosine 5'-monophosphate + PPi + H+ in the cytosol. 6-Thioinosine 5'-Monophosphate:Diphosphate Phospho-D-Ribosyltransferase (EC 2.4.2.8), encoded by gvg:HMPREF0421_20441.
- 6-Thioinosine 5'-monophosphate + H2O + NAD ⇌ 6-Thioxanthine 5'-monophosphate + NADH + H+ in the cytosol. 6-thioinosine 5'-monophosphate:NAD+ oxidoreductase (EC 1.1.1.205), encoded by gvg:HMPREF0421_20803 or gvg:HMPREF0421_20943.
- H2O + ATP + L-Glutamine + 6-Thioxanthine 5'-monophosphate ⇌ 6-Thioguanosine monophosphate + PPi + AMP + L-Glutamate + 3 H+ in the cytosol. 6-Thioxanthine 5'-Monophosphate:L-Glutamine Amido-Ligase (Amp-Forming) (EC 6.3.5.2), encoded by gvh:HMPREF9231_0973.
- Thioguanine + PRPP ⇌ PPi + H+ + 6-Thioguanosine monophosphate in the cytosol. 6-Thioguanosine Monophosphate:Diphosphate Phospho-D-Ribosyltransferase (EC 2.4.2.8), encoded by gvg:HMPREF0421_20441.